Reactions with no subsystem in Streptococcus salivarius (strain JIM8777)
Subsystem of Path2Models BMID000000142064, a genome-scale metabolic model of Streptococcus salivarius (strain JIM8777). It holds 14 reactions and 24 genes.

1. O3-acetyl-L-serine:thiosulfate 2-amino-2-carboxyethyltransferase (reducing, L-cysteine-forming) (MNXR15807_i), EC 2.5.1.47, 2.5.1.49, 4.2.99.8
   H(+) + thioredoxin + trioxidosulfanidosulfate(1-) + O-acetyl-L-serine zwitterion <-> thioredoxin disulfide + acetate + L-cysteine zwitterion + HSO(3)(-)  (intracellular)
   Genes: cysK [SALIVA_0341] or SALIVA_RS05415 [SALIVA_1108]

2. citrate oxaloacetate-lyase (forming acetate from the pro-S carboxymethyl group of citrate) (MNXR1171_i), EC 4.1.3.6
   citrate <-> acetate + oxaloacetate  (intracellular)
   Genes: SALIVA_RS03910 [SALIVA_0801]

3. Cystathionine L-homocysteine-lyase (deaminating) (MNXR14767_i), EC 4.4.1.8
   H2O + cystathionine <-> homocysteine zwitterion + NH4(+) + pyruvate  (intracellular)
   Genes: SALIVA_RS01660 [SALIVA_0328]

4. 2-Acetolactate pyruvate-lyase (carboxylating) (MNXR56370_i), EC 2.2.1.6
   pyruvate + 2-Hydroxyethyl-ThPP <-> H(+) + 2-acetyllactate + Thiamine diphosphate  (intracellular)
   Genes: alsS [SALIVA_1169] or ilvN [SALIVA_1940] or SALIVA_RS09490 [SALIVA_1941]

5. pyruvate:NAD+ 2-oxidoreductase (CoA-acetylating) (MNXR4132_i), EC 1.2.1.-, 1.2.1.51, 1.2.4.1, 1.8.1.4, 2.3.1.12
   CoA + pyruvate + NAD(+) <-> NADH(2-) + CO(2) + acetyl-CoA(4-)  (intracellular)
   Genes: lpdA [SALIVA_0696] or SALIVA_RS03425 [SALIVA_0697] or SALIVA_RS03430 [SALIVA_0698] or SALIVA_RS03435 [SALIVA_0699] or SALIVA_RS05210 [SALIVA_1066] or SALIVA_RS05215 [SALIVA_1067] or SALIVA_RS05220 [SALIVA_1068] or lpdA [SALIVA_1069] or pflB [SALIVA_1726]

6. Acetyl-CoA:carbon-dioxide ligase (ADP-forming) (MNXR48676_i), EC 6.4.1.2
   acetyl-CoA(4-) + Carboxybiotin-carboxyl-carrier protein <-> malonyl-CoA(5-) + Holo-[carboxylase]  (intracellular)
   Genes: accB [SALIVA_0369] or SALIVA_RS01890 [SALIVA_0374] or accD [SALIVA_0377] or SALIVA_RS01900 [SALIVA_0378]

7. biotin-carboxyl-carrier-protein:carbon-dioxide ligase (ADP-forming) (MNXR48675_i), EC 6.3.4.14
   ATP + bicarbonate + Holo-[carboxylase] <-> Carboxybiotin-carboxyl-carrier protein + ADP + phosphate  (intracellular)
   Genes: SALIVA_RS01890 [SALIVA_0374] or accB [SALIVA_0369] or accD [SALIVA_0377] or SALIVA_RS01900 [SALIVA_0378]

8. 2-Oxoglutarate dehydrogenase complex (MNXR595_i), EC 1.2.1.52, 1.2.4.2, 1.8.1.4, 2.3.1.61
   CoA + 2-oxoglutarate + NAD(+) <-> NADH(2-) + CO(2) + succinyl-CoA(5-)  (intracellular)
   Genes: lpdA [SALIVA_0696] or lpdA [SALIVA_1069]

9. 2-oxoglutarate:[dihydrolipoyllysine-residue succinyltransferase]-lipoyllysine 2-oxidoreductase (decarboxylating, acceptor-succinylating) (MNXR48458_i), EC 1.2.4.2
   2 H(+) + 2-oxoglutarate + Enzyme N6-(lipoyl)lysine <-> CO(2) + [Dihydrolipoyllysine-residue succinyltransferase] S-succinyldihydrolipoyllysine  (intracellular)
   Genes: lpdA [SALIVA_0696] or lpdA [SALIVA_1069]

10. RXN-13158.c (MNXR5662_i), EC 1.1.1.85
   NAD(+) + (2R,3S)-3-isopropylmalate(2-) <-> NADH(2-) + CO(2) + 4-methyl-2-oxopentanoate  (intracellular)
   Genes: leuB [SALIVA_0886]

11. L-Histidinol:NAD+ oxidoreductase (MNXR2968_i), EC 1.1.1.23
   3 H(+) + 2 NADH(2-) + L-histidine zwitterion <-> L-histidinol(1+) + H2O + 2 NAD(+)  (intracellular)
   Genes: hisD [SALIVA_0843]

12. citrate hydroxymutase (MNXR30608_i), EC 4.2.1.3
   isocitrate(3-) <-> citrate  (intracellular)
   Genes: acnA [SALIVA_0800]

13. 3-isopropylmalate dehydratase (MNXR6217_i), EC 4.2.1.33
   (2S)-2-isopropylmalate(2-) <-> (2R,3S)-3-isopropylmalate(2-)  (intracellular)
   Genes: leuC [SALIVA_0888] or leuD [SALIVA_0889]

14. BIOMASS_REACTION
   glycine + L-tyrosine zwitterion + L-aspartate(1-) + L-lysinium(1+) + L-threonine zwitterion + L-isoleucine zwitterion + L-leucine zwitterion + L-valine zwitterion + L-argininium(1+) + L-asparagine zwitterion + glutamate(1-) + L-glutamine zwitterion + L-proline + L-histidine zwitterion + L-alanine zwitterion + L-serine + L-cysteine zwitterion + L-methionine zwitterion + L-phenylalanine + L-tryptophan zwitterion + AMP + GMP(3-) + CMP + UMP(2-) + dAMP + dGMP(2-) + dCMP(2-) + dTMP + glycogen + ATP -> ADP + phosphate + biomass  (biomass)